The Consensus Genome-Scale Metabolic Model of Yeast (cltorrealba/DC_dFBA_Zenteno): Arginine and proline metabolism
Organism: Saccharomyces cerevisiae S288C
31 reactions and 19 genes.

reaction | equation | compartment | EC | gene rule | PMID
r_0145: adenosylmethionine decarboxylase | H+ + S-adenosyl-L-methionine => carbon dioxide + S-adenosylmethioninamine | cytoplasm | 4.1.1.50 | SPE2 [YOL052C] | 3087344
r_1001: spermidine synthase | putrescine + S-adenosylmethioninamine => 5'-S-methyl-5'-thioadenosine + H+ + spermidine | cytoplasm | 2.5.1.16 | SPE3 [YPR069C] | -
r_0331: deoxyhypusine synthase, cytosolic/mitochondrial | H2O [cytoplasm] + spermidine [cytoplasm] + ubiquinone-6 [mitochondrion] => 4-aminobutanal [cytoplasm] + trimethylenediamine [cytoplasm] + ubiquinol-6 [mitochondrion] | several | 2.5.1.46 | DYS1 [YHR068W] | -
r_4292: 4-Aminobutyraldehyde:NAD+ oxidoreductase | 4-aminobutanal + H2O + NADP(+) <=> gamma-aminobutyrate + 2 H+ + NADPH | cytoplasm | 1.2.1.3 | HFD1 [YMR110C] | -
r_4293: 4-aminobutanal:NAD+ 1-oxidoreductase; 4-aminobutyraldehyde:NAD+ oxidoreductase | 4-aminobutanal + H2O + NAD => gamma-aminobutyrate + 2 H+ + NADH | cytoplasm | 1.2.1.3 | HFD1 [YMR110C] | -
r_1002: spermine synthase | S-adenosylmethioninamine + spermidine => 5'-S-methyl-5'-thioadenosine + H+ + spermine | cytoplasm | 2.5.1.22 | SPE4 [YLR146C] | -
r_0937: poylamine oxidase | H2O + oxygen + spermine => 3-aminopropanal + hydrogen peroxide + spermidine | cytoplasm | 1.5.3.17 | FMS1 [YMR020W] | 12670477
r_2050: spermidine acetyltransferase | acetyl-CoA + spermidine => coenzyme A + H+ + N(1)-acetylspermidine | cytoplasm | - | - | -
r_0929: polyamine oxidase | H2O + N(1)-acetylspermidine + oxygen => 3-aminopropanal + hydrogen peroxide + N-acetylputrescine | cytoplasm | 1.5.3.17 | FMS1 [YMR020W] | 12670477
r_1739: diamine transaminase | acetyl-CoA + spermine => coenzyme A + H+ + N(1)-acetylspermine | cytoplasm | - | PAA1 [YDR071C] | -
r_0936: poylamine oxidase | H2O + N(1)-acetylspermine + oxygen => 3-aminopropanal + hydrogen peroxide + N(1)-acetylspermidine | cytoplasm | 1.5.3.17 | FMS1 [YMR020W] | 12670477
r_0199: amidase | 4-guanidinobutanamide + H2O => 4-guanidinobutanoic acid + ammonium | cytoplasm | 6.3.5.7 | AMD2 [YDR242W] or HER2 [YMR293C] | -
r_0201: Aminobutyraldehyde dehydrogenase | 4-aminobutanal + H2O + NAD => gamma-aminobutyrate + 2 H+ + NADH | mitochondrion | 1.2.1.5 | ALD4 [YOR374W] | -
r_0672: L-1-pyrroline-3-hydroxy-5-carboxylate dehydrogenase | 1-pyrroline-3-hydroxy-5-carboxylic acid + 2 H2O + NAD <=> erythro-4-hydroxy-L-glutamic acid + H+ + NADH | mitochondrion | 1.2.1.88 | PUT2 [YHR037W] | -
r_0673: L-4-hydroxyglutamate semialdehyde dehydrogenase | H2O + L-4-hydroxyglutamic semialdehyde + NAD <=> erythro-4-hydroxy-L-glutamic acid + 2 H+ + NADH | mitochondrion | 1.2.1.88 | PUT2 [YHR037W] | -
r_0682: L-erythro-4-hydroxyglutamate:2-oxoglutarate aminotransferase | 2-oxoglutarate + erythro-4-hydroxy-L-glutamic acid => 4-hydroxy-2-oxoglutarate + L-glutamate | mitochondrion | 2.6.1.1 | AAT1 [YKL106W] | -
r_0681: L-erythro-4-hydroxyglutamate:2-oxoglutarate aminotransferase | 2-oxoglutarate + erythro-4-hydroxy-L-glutamic acid => 4-hydroxy-2-oxoglutarate + L-glutamate | cytoplasm | 2.6.1.1 | AAT2 [YLR027C] | -
r_0468: glutamate 5-kinase | ATP + L-glutamate => ADP + L-gamma-glutamyl phosphate | cytoplasm | 2.7.2.11 | PRO1 [YDR300C] | -
r_0473: glutamate-5-semialdehyde dehydrogenase | H+ + L-gamma-glutamyl phosphate + NADPH => L-glutamic 5-semialdehyde + NADP(+) + phosphate | cytoplasm | 1.2.1.41 | PRO2 [YOR323C] | -
r_1887: L-glutamate 5-semialdehyde dehydratase | L-glutamic 5-semialdehyde <=> 1-pyrroline-5-carboxylate + H+ + H2O | cytoplasm | - | - | -
r_0957: pyrroline-5-carboxylate reductase | 1-pyrroline-5-carboxylate + 2 H+ + NADPH => L-proline + NADP(+) | cytoplasm | 1.5.1.2 | PRO3 [YER023W] | -
r_0683: L-erythro-4-hydroxyglutamate:2-oxoglutarate aminotransferase | 2-oxoglutarate + erythro-4-hydroxy-L-glutamic acid => 4-hydroxy-2-oxoglutarate + L-glutamate | peroxisome | 2.6.1.1 | AAT2 [YLR027C] | -
r_0817: ornithine decarboxylase | H+ + ornithine => carbon dioxide + putrescine | cytoplasm | 4.1.1.17 | SPE1 [YKL184W] | -
r_0819: ornithine transaminase | 2-oxoglutarate + ornithine => L-glutamate + L-glutamic 5-semialdehyde | cytoplasm | 2.6.1.13 | CAR2 [YLR438W] | -
r_0940: proline oxidase (NAD) | FAD + L-proline => 1-pyrroline-5-carboxylate + FADH2 | mitochondrion | 1.5.5.2 | PUT1 [YLR142W] | -
r_1871: L-1-pyrroline-3-hydroxy-5-carboxylate spontaneous conversion to L-4-hydroxyglutamate semialdehyde | 1-pyrroline-3-hydroxy-5-carboxylic acid + H+ + H2O => L-4-hydroxyglutamic semialdehyde | mitochondrion | - | - | -
r_4302: N4-Acetylaminobutanal:NAD+ oxidoreductase | H2O + NAD + N4-Acetylaminobutanal <=> 2 H+ + NADH + 4-Acetamidobutanoate | cytoplasm | 1.2.1.3 | HFD1 [YMR110C] | -
r_4363: R07420 | N-phosphocreatine => phosphate + creatinine | cytoplasm | - | - | -
r_4366: ATP:L-arginine Nomega-phosphotransferase | ADP + H+ + N(omega)-phospho-L-arginine <=> ATP + L-arginine | cytoplasm | 2.7.3.3 | - | -
r_0687: L-hydroxyproline reductase (NADP) | 1-pyrroline-3-hydroxy-5-carboxylic acid + 2 H+ + NADPH => NADP(+) + trans-4-hydroxy-L-proline | cytoplasm | 1.5.1.2 | PRO3 [YER023W] | -
r_4760: trans-4-hydroxy-L-proline dehydrogenase | NAD + trans-4-hydroxy-L-proline <=> 1-pyrroline-3-hydroxy-5-carboxylic acid + 2 H+ + NADH | cytoplasm | 1.5.1.2 | PRO3 [YER023W] | -

Genes: SPE2, AMD2, HER2, ALD4, DYS1, PRO1, PRO2, PUT2, AAT2, AAT1, PRO3, SPE1, CAR2, FMS1, PUT1, SPE3, SPE4, PAA1, HFD1